One subsystem of Path2Models BMID000000141625, a genome-scale metabolic model of Streptococcus suis (strain 05ZYH33): 2 reactions and 2 genes.
The model assigns no subsystems; reactions are grouped by the KEGG pathway of their KEGG reaction, so a group may be only a fragment of its pathway. Arrows are two-way because the pipeline did not curate directions.

1. L-tyrosine:2-oxoglutarate aminotransferase, EC 2.6.1.1, 2.6.1.5, 2.6.1.57, 2.6.1.9
   2-oxoglutarate + L-tyrosine zwitterion ⇌ 3-(4-hydroxyphenyl)pyruvate + L-glutamate  (intracellular)
   Genes: SSU05_0821 or MetaCyc_GHI8_88_MONOMER

2. L-Tyrosine:oxygen oxidoreductase (deaminating), EC 1.4.3.2
   H(+) + H2O + dioxygen + L-tyrosine zwitterion ⇌ H(+) + NH4(+) + 3-(4-hydroxyphenyl)pyruvate + hydrogen peroxide  (intracellular)
   Genes: SSU05_0821

Genes: SSU05_0821, MetaCyc_GHI8_88_MONOMER

Subsystem: Isoquinoline alkaloid biosynthesis